Selenocompound metabolism - Streptococcus thermophilus ND03
KEGG pathway stn00450
Organism: Streptococcus thermophilus ND03 (Prokaryotes > Bacteria > Bacilli > Streptococcus)
Derived from the reference map by orthology, which does not show that the pathway is active here.
Class: Metabolism > Metabolism of other amino acids

[Reactions]
- L-Selenocysteine => L-Alanine + Hydrogen selenide. L-Selenocysteine + Reduced acceptor <=> Hydrogen selenide + L-Alanine + Acceptor (R03599, EC 4.4.1.16). Catalysed by cysteine desulfurase / selenocysteine lyase: STND_0169.
- L-Selenocysteine => L-Selenocystathionine. O-Phosphorylhomoserine + L-Selenocysteine <=> L-Selenocystathionine + Orthophosphate (R04944, EC 2.5.1.48). Catalysed by cystathionine gamma-synthase: STND_0344.
- L-Selenocystathionine => Selenohomocysteine. L-Selenocystathionine + H2O <=> Selenohomocysteine + Ammonia + Pyruvate (R04941, EC 4.4.1.13). Catalysed by cysteine-S-conjugate beta-lyase: STND_0834; cysteine-S-conjugate beta-lyase: STND_0345.
- Selenohomocysteine => L-Selenomethionine. Selenohomocysteine + 5-Methyltetrahydropteroyltri-L-glutamate <=> L-Selenomethionine + Tetrahydropteroyltri-L-glutamate (R09365, EC 2.1.1.14). Catalysed by 5-methyltetrahydropteroyltriglutamate--homocysteine methyltransferase: STND_0776.
- L-Selenomethionine => Selenomethionyl-tRNA(Met). ATP + L-Selenomethionine + tRNA(Met) <=> AMP + Diphosphate + Selenomethionyl-tRNA(Met) (R04773, EC 6.1.1.10). Catalysed by methionyl-tRNA synthetase: STND_0446.
- L-Selenocysteine => L-Selenocystathionine. O-Succinyl-L-homoserine + L-Selenocysteine <=> L-Selenocystathionine + Succinate (R04946, EC 2.5.1.48). Catalysed by cystathionine gamma-synthase: STND_0344.
- Selenite => Hydrogen selenide. Hydrogen selenide + 3 NADP+ + 3 H2O <=> Selenite + 3 NADPH + 5 H+ (R03596, EC 1.8.1.9). Catalysed by thioredoxin reductase (NADPH): STND_1587.
- Methylselenic acid => Methaneselenol. 2 NADPH + 2 H+ + Methylselenic acid <=> 2 NADP+ + 2 H2O + Methaneselenol (R09372, EC 1.8.1.9). Catalysed by thioredoxin reductase (NADPH): STND_1587.
